Cardiolipin Biosynthesis CL(16:0/16:1(9Z)/16:1(9Z)/22:6(4Z,7Z,10Z,13Z,16Z,19Z)) (SMP0077269, PW078285)

Organism: Bos taurus
Category: Metabolic

Description:
Cardiolipin (CL) is an important component of the inner mitochondrial membrane where it constitutes about 20% of the total lipid composition. It is essential for the optimal function of numerous enzymes that are involved in mitochondrial energy metabolism. (Wikipedia) Cardiolipin biosynthesis occurs mainly in the mitochondria, but there also exists an alternative synthesis route for CDP-diacylglycerol that takes place in the endoplasmic reticulum. This second route may supplement this pathway. All membrane-localized enzymes are coloured dark green in the image. First, dihydroxyacetone phosphate (or glycerone phosphate) from glycolysis is used by the cytosolic enzyme glycerol-3-phosphate dehydrogenase [NAD(+)] to synthesize sn-glycerol 3-phosphate. Second, the mitochondrial outer membrane enzyme glycerol-3-phosphate acyltransferase esterifies an acyl-group to the sn-1 position of sn-glycerol 3-phosphate to form 1-acyl-sn-glycerol 3-phosphate (lysophosphatidic acid or LPA). Third, the enzyme 1-acyl-sn-glycerol-3-phosphate acyltransferase converts LPA into phosphatidic acid (PA or 1,2-diacyl-sn-glycerol 3-phosphate) by esterifying an acyl-group to the sn-2 position of the glycerol backbone. PA is then transferred to the inner mitochondrial membrane to continue cardiolipin synthesis. Fourth, magnesium-dependent phosphatidate cytidylyltransferase catalyzes the conversion of PA into CDP-diacylglycerol. Fifth, CDP-diacylglycerol--glycerol-3-phosphate 3-phosphatidyltransferase synthesizes phosphatidylglycerophosphate (PGP). Sixth, phosphatidylglycerophosphatase and protein-tyrosine phosphatase dephosphorylates PGP to form phosphatidylglycerol (PG). Last, cardiolipin synthase catalyzes the synthesis of cardiolipin by transferring a phosphatidyl group from a second CDP-diacylglycerol to PG. It requires a divalent metal cation cofactor.

Steps:
1. NADH + Dihydroxyacetone phosphate + Hydrogen Ion => NAD + Glycerol 3-phosphate; enzyme: Glycerol-3-phosphate dehydrogenase [NAD(+)], cytoplasmic (GPD1)
2. Palmityl-CoA + Glycerol 3-phosphate => Coenzyme A + LPA(16:0/0:0); enzyme: Dihydroxyacetone phosphate acyltransferase (GNPAT)
3. LPA(16:0/0:0) + Palmitoleyl-CoA => Coenzyme A + PA(16:0/16:1(9Z)); enzyme: 1-acyl-sn-glycerol-3-phosphate acyltransferase delta (AGPAT4)
4. Transport: PA(16:0/16:1(9Z)) [Mitochondrial Outer Membrane] => PA(16:0/16:1(9Z)) [Mitochondrial Inner Membrane]
5. Cytidine triphosphate + PA(16:0/16:1(9Z)) => CDP-DG(16:0/16:1(9Z)) + Pyrophosphate; enzyme: Phosphatidate cytidylyltransferase 2 (CDS2); EC 2.7.7.41
6. CDP-DG(16:0/16:1(9Z)) + Glycerol 3-phosphate => PGP(16:0/16:1(9Z)) + Cytidine monophosphate; enzyme: CDP-diacylglycerol--glycerol-3-phosphate 3-phosphatidyltransferase, mitochondrial (PGS1); EC 2.7.8.5
7. PGP(16:0/16:1(9Z)) + Water => PG(16:0/16:1(9Z)) + Phosphate; enzyme: Protein tyrosine phosphatase, mitochondrial 1 (PTPMT1)
8. PG(16:0/16:1(9Z)) + CDP-DG(16:1(9Z)/22:6(4Z,7Z,10Z,13Z,16Z,19Z)) => Cytidine monophosphate + CL(16:0/16:1(9Z)/16:1(9Z)/22:6(4Z,7Z,10Z,13Z,16Z,19Z)); enzyme: CRLS1 protein (CRLS1)

Linked pathways:
Glycolysis via Dihydroxyacetone phosphate

Proteins:
Glycerol-3-phosphate dehydrogenase [NAD(+)], cytoplasmic (GPD1, Q5EA88); Phosphatidate cytidylyltransferase 2 (CDS2, A0JNC1); Dihydroxyacetone phosphate acyltransferase (GNPAT, A4IF87); CDP-diacylglycerol--glycerol-3-phosphate 3-phosphatidyltransferase, mitochondrial (PGS1, Q2KJ28); CRLS1 protein (CRLS1, A5PJS7); Protein tyrosine phosphatase, mitochondrial 1 (PTPMT1, Q2NKZ7); 1-acyl-sn-glycerol-3-phosphate acyltransferase delta (AGPAT4, Q5E9R2)

Metabolites:
CDP-DG(16:0/16:1(9Z)); CDP-DG(16:1(9Z)/22:6(4Z,7Z,10Z,13Z,16Z,19Z)); CL(16:0/16:1(9Z)/16:1(9Z)/22:6(4Z,7Z,10Z,13Z,16Z,19Z)); Coenzyme A; Cytidine monophosphate; Cytidine triphosphate; Dihydroxyacetone phosphate; Glycerol 3-phosphate; Hydrogen Ion; LPA(16:0/0:0); NAD; NADH; PA(16:0/16:1(9Z)); PG(16:0/16:1(9Z)); PGP(16:0/16:1(9Z)); Palmitoleyl-CoA; Palmityl-CoA; Phosphate; Pyrophosphate; Water